Glycolysis/gluconeogenesis in Cutibacterium acnes HL096PA1
Subsystem of AGORA2 Cutibacterium acnes HL096PA1, a genome-scale metabolic model of Cutibacterium acnes HL096PA1, version 2.01. It holds 32 reactions and 52 genes.

reaction | equation | compartment | EC | gene rule | PMID
6-phospho-beta-glucosidase | H2O + Salicin 6-phosphate → 2-(Hydroxymethyl)phenol + D-Glucose 6-phosphate | cytosol | 3.2.1.86 | PAGK_RS05315 or WP_002520523.1 or PAGK_RS00290 or WP_002519820.1 | -
alpha-D-Glucose 6-phosphate ketol-isomerase | D-Glucose 6-phosphate ⇌ beta-D-glucose 6-phosphate | cytosol | 5.3.1.9 | WP_002516362.1 or PAGK_RS10585 | -
beta-D-Glucose 6-phosphate ketol-isomerase | beta-D-glucose 6-phosphate ⇌ D-Fructose 6-phosphate | cytosol | 5.3.1.9 | PAGK_RS10585 or WP_002516362.1 | -
Phosphofructokinase | ATP + D-Fructose 6-phosphate → ADP + D-Fructose 1,6-bisphosphate + H+ | cytosol | 2.7.1.11 | 1134454.3.102_22.peg | -
Fructose-Bisphosphate Aldolase | D-Fructose 1,6-bisphosphate ⇌ Dihydroxyacetone phosphate + Glyceraldehyde 3-phosphate | cytosol | 4.1.2.13 | 1134454.3.2103_5.peg or 1134454.3.2116_4.peg | -
Triose-Phosphate Isomerase | Dihydroxyacetone phosphate ⇌ Glyceraldehyde 3-phosphate | cytosol | 5.3.1.1 | 1134454.3.1443_45.peg | -
Glyceraldehyde-3-Phosphate Dehydrogenase | Glyceraldehyde 3-phosphate + NAD+ + phosphate ⇌ 3-Phospho-D-glyceroyl phosphate + H+ + NADH | cytosol | 1.2.1.12, 1.2.1.59 | 1134454.3.1445_11.peg | -
Diphosphoglyceromutase | 3-Phospho-D-glyceroyl phosphate ⇌ 2,3-bisphosphonato-D-glycerate(5-) + H+ | cytosol | 5.4.2.4 | WP_002516528.1 | -
Phosphoglycerate Kinase | 3-Phospho-D-glycerate + ATP ⇌ 3-Phospho-D-glyceroyl phosphate + ADP | cytosol | 2.7.2.3 | 1134454.3.1444_30.peg | -
Pyrophosphate--fructose 6-phosphate 1-phosphotransferase, beta subunit (EC 2.7.1.90) | D-Fructose 6-phosphate + Diphosphate → D-Fructose 1,6-bisphosphate + H+ + phosphate | cytosol | 2.7.1.90 | 1134454.3.1168_26.peg | -
Glucose-6-Phosphate Isomerase | D-Glucose 6-phosphate ⇌ D-Fructose 6-phosphate | cytosol | 5.3.1.9 | 1134454.3.2217_27.peg | -
Phosphoglucomutase | D-Glucose 1-phosphate ⇌ D-Glucose 6-phosphate | cytosol | 5.4.2.2, 5.4.2.5, 5.4.2.8 | PAGK_RS05515 | -
Salicin 6 phosphate glucohydrolase | H2O + Salicin 6-phosphate → 2-(Hydroxymethyl)phenol + beta-D-glucose 6-phosphate | cytosol | 3.2.1.86 | (PAGK_RS00290 or WP_002519820.1 or PAGK_RS05315 or WP_002520523.1) or (PAGK_RS05315 or WP_002520523.1 or WP_002519820.1 or PAGK_RS00290) | -
Arbutin 6-phosphate glucohydrolase | Arbutin 6-phosphate + H2O → D-Glucose 6-phosphate + Hydroquinone | cytosol | 3.2.1.86 | WP_002519820.1 or PAGK_RS00290 or WP_002520523.1 or PAGK_RS05315 | -
Arbutin 6-phosphate glucohydrolase | Arbutin 6-phosphate + H2O → beta-D-glucose 6-phosphate + Hydroquinone | cytosol | 3.2.1.86 | (WP_002519820.1 or PAGK_RS00290 or PAGK_RS05315 or WP_002520523.1) or (PAGK_RS05315 or WP_002520523.1 or PAGK_RS00290 or WP_002519820.1) | -
Acetyl Coenzyme A Synthetase | Acetate + ATP + CoA → Acetyl-CoA + AMP + Diphosphate | cytosol | 6.2.1.1 | PAGK_RS06485 or PAGK_RS06480 or PAGK_RS12810 | -
alcohol dehydrogenase (ethanol) | Ethanol + NAD+ ⇌ Acetaldehyde + H+ + NADH | cytosol | 1.1.1.1, 1.1.1.71 | (WP_002520445.1 or PAGK_RS10160 or PAGK_RS05665 or PAGK_RS00120 or PAGK_RS02890 or WP_002520084.1) or (PAGK_RS02890 or WP_002520084.1 or PAGK_RS00120 or PAGK_RS05665 or PAGK_RS10160 or WP_002520445.1) | -
6-phospho-beta-glucosidase | 6-Phospho-beta-D-glucosyl-(1,4)-D-glucose + H2O → D-Glucose 6-phosphate + D-glucose | cytosol | 3.2.1.86 | (WP_002519820.1 or PAGK_RS00290 or PAGK_RS05315 or WP_002520523.1) or (WP_002520523.1 or PAGK_RS05315 or WP_002519820.1 or PAGK_RS00290) | -
aldose 1-epimerase (glucose), reversible | beta D-glucose ⇌ D-glucose | cytosol | 5.1.3.3 | PAGK_RS05970 or WP_002519681.1 or WP_002515534.1 | -
Hexokinase (D-Glucose:ATP) | ATP + D-glucose → ADP + D-Glucose 6-phosphate + H+ | cytosol | 2.7.1.1, 2.7.1.2 | WP_002515305.1 | -
Enolase | D-Glycerate 2-phosphate ⇌ H2O + Phosphoenolpyruvate | cytosol | 4.2.1.11 | 1134454.3.617_3.peg | -
Pyruvate Kinase | ADP + H+ + Phosphoenolpyruvate → ATP + Pyruvate | cytosol | 2.7.1.40 | 1134454.3.1491_36.peg | -
Pyruvate,phosphate dikinase. | ATP + phosphate + Pyruvate → AMP + H+ + Phosphoenolpyruvate + Diphosphate | cytosol | 2.7.9.1 | WP_002519679.1 or PAGK_RS10225 | -
fructose-1-phosphate kinase | ATP + D-Fructose 1-phosphate → ADP + D-Fructose 1,6-bisphosphate + H+ | cytosol | 2.7.1.56 | (unknown gene and (PAGK_RS00770 or WP_002517521.1)) or (PAGK_RS10925 or WP_002515823.1 or WP_002519720.1 or PAGK_RS11425) | -
glucose-1-phosphate adenylyltransferase | ATP + D-Glucose 1-phosphate + H+ → ADP alpha-D-glucoside(2-) + Diphosphate | cytosol | 2.7.7.27 | (PAGK_RS07765 or WP_002515129.1) and unknown gene | -
ATPD-glucose 6-phosphotransferase | ATP + beta D-glucose → ADP + beta-D-glucose 6-phosphate + H+ | cytosol | 2.7.1.1 | WP_002515305.1 | -
Bifurcating L-Lactate Dehydrogenase | L-lactate [cytosol] + NAD+ [cytosol] → H+ [extracellular space] + NADH [cytosol] + Pyruvate [cytosol] | several | - | - | -
pyruvate dehydrogenase (dihydrolipoamide dehydrogenase) | dihydrolipoamide + NAD+ → H+ + lipoamide + NADH | cytosol | 1.8.1.4 | PAGK_RS08610 or (PAGK_RS04890 or PAGK_RS09905) | -
3-Phospho-D-erythronate hydro-lyase | 3-Phospho-D-erythronate ⇌ H2O + Phosphoenol-4-deoxy-3-tetrulosonate | cytosol | - | PAGK_RS06525 or WP_002515608.1 | -
Phosphofructokinase | ATP + D-Tagatose 6-phosphate → ADP + H+ + D-Tagatose 1,6-biphosphate | cytosol | 2.7.1.11 | (unknown gene and (PAGK_RS00770 or WP_002517521.1)) or (WP_015588616.1 or PAGK_RS00460 or WP_002519750.1) or WP_002516739.1 or (PAGK_RS11425 or WP_002519720.1 or PAGK_RS10925 or WP_002515823.1) | -
Phosphoglycerate Mutase | D-Glycerate 2-phosphate ⇌ 3-Phospho-D-glycerate | cytosol | 5.4.2.1, 5.4.2.11, 5.4.2.12 | 1134454.3.420_33.peg | -
D-Glycerate-3-phosphate phosphohydrolase | 3-Phospho-D-glycerate + H2O → D-glycerate + phosphate | cytosol | - | PAGK_RS04120 | -